One subsystem of Lactobacillus sakei strain FAM18311 (Tjmoutinho/Lactobacillus), a genome-scale metabolic model of Latilactobacillus sakei: 4 reactions and 4 genes.
The model file names no subsystems; reactions are grouped by the subsystem or pathway that their identifiers have in BiGG, VMH, KEGG or MetaCyc, so a group may be only a fragment of its pathway.

1. dTDPglucose 4,6-hydro-lyase, EC 4.2.1.46
   dTDPglucose → H2O + dTDP-4-oxo-6-deoxy-D-glucose  (cytosol)
   Genes: 1599__SBML_DOT8SBML_DOT__peg_._1567

2. 1D-myo-Inositol 3-phosphate phosphohydrolase, EC 3.1.3.25
   H2O + Inositol 3-phosphate → Phosphate + L-Inositol  (cytosol)
   Genes: 1599__SBML_DOT8SBML_DOT__peg_._1076

3. ATP:streptomycin 6-phosphotransferase, EC 2.7.1.72
   ATP + Streptomycin ⇌ ADP + Streptomycin 6-phosphate  (cytosol)
   Genes: 1599__SBML_DOT8SBML_DOT__peg_._1888

4. ATP:D-glucose 6-phosphotransferase, EC 2.7.1.1, 2.7.1.2
   ATP + D-Glucose ⇌ ADP + H+ + D-glucose-6-phosphate  (cytosol)
   Genes: 1599__SBML_DOT8SBML_DOT__peg_._1398

Genes: 1599__SBML_DOT8SBML_DOT__peg_._1567, 1599__SBML_DOT8SBML_DOT__peg_._1076, 1599__SBML_DOT8SBML_DOT__peg_._1888, 1599__SBML_DOT8SBML_DOT__peg_._1398

Subsystem: Streptomycin biosynthesis